One subsystem of Path2Models BMID000000140608, a genome-scale metabolic model of Streptococcus pyogenes serotype M4 (strain MGAS10750): 5 reactions and 5 genes.
The model assigns no subsystems; reactions are grouped by the KEGG pathway of their KEGG reaction, so a group may be only a fragment of its pathway. Arrows are two-way because the pipeline did not curate directions.

1. ATP:FMN adenylyltransferase, EC 2.7.7.2
   H(+) + ATP + flavin mononucleotide <-> diphosphate(3-) + FAD  (intracellular)
   Genes: MGAS10750_Spy1111 or MetaCyc_GI3S_1166_MONOMER
   KEGG R00161

2. riboflavin-5-phosphate phosphohydrolase (acid optimum), EC 3.1.3.-, 3.1.3.2
   H2O + flavin mononucleotide <-> riboflavin + phosphate  (intracellular)
   Genes: MGAS10750_Spy0986 or MGAS10750_Spy1658
   KEGG R00548

3. ATP:riboflavin 5'-phosphotransferase, EC 2.7.1.26
   H(+) + flavin mononucleotide + ADP <-> riboflavin + ATP  (intracellular)
   Genes: MGAS10750_Spy1111 or MetaCyc_GI3S_1166_MONOMER
   KEGG R00549

4. CTP:riboflavin 5'-phosphotransferase, EC 2.7.1.161
   H(+) + CDP + flavin mononucleotide <-> riboflavin + CTP(3-)  (intracellular)
   Genes: MGAS10750_Spy1111
   KEGG R08574

5. FMNH2:NADP+ oxidoreductase, EC 1.5.1.-, 1.5.1.29, 1.5.1.38, 1.5.1.39
   2 H(+) + flavin mononucleotide + NADPH <-> FMNH2 + NADP(+)  (intracellular)
   Genes: MetaCyc_GI3S_1839_MONOMER
   KEGG R05706

Genes: MGAS10750_Spy1111, MetaCyc_GI3S_1166_MONOMER, MGAS10750_Spy0986, MGAS10750_Spy1658, MetaCyc_GI3S_1839_MONOMER

Subsystem: Riboflavin metabolism